A KEGG organism pathway
Organism: Escherichia coli W (Prokaryotes > Bacteria > Enterobacteria > Escherichia)
The steps and any description are KEGG's general ones. This genome's genes are matched to them by orthology.

[Reaction sequence 1]
1. Nitrate => Nitrite. Nitrite + Acceptor + H2O <=> Nitrate + Reduced acceptor (R00798, EC 1.7.99.-). Catalysed by nitrate reductase / nitrite oxidoreductase, alpha subunit: narG (WFL_06435), narZ (WFL_07810); nitrate reductase / nitrite oxidoreductase, beta subunit: narH (WFL_06440), narY (WFL_07805); nitrate reductase gamma subunit: narI (WFL_06450), narV (WFL_07795); nitrate reductase (cytochrome): napA (WFL_11780); nitrate reductase (cytochrome), electron transfer subunit: napB (WFL_11765). Alternatively: Nitrate + Hydroquinone <=> Nitrite + Quinone + H2O (R09497, EC 1.7.5.1). Catalysed by nitrate reductase / nitrite oxidoreductase, alpha subunit: narG, narZ; nitrate reductase / nitrite oxidoreductase, beta subunit: narH, narY; nitrate reductase gamma subunit: narI, narV. Alternatively: 2 Ferrocytochrome + Nitrate <=> 2 Ferricytochrome + Nitrite + H2O (R03071, EC 1.9.6.1). Catalysed by nitrate reductase (cytochrome): napA.
2. Nitrite => Ammonia. Ammonia + 3 NAD+ + 2 H2O <=> Nitrite + 3 NADH + 3 H+ (R00787, EC 1.7.1.15). Catalysed by nitrite reductase (NADH) large subunit: nirB (WFL_17685); nitrite reductase (NADH) small subunit: nirD (WFL_17690). Alternatively: Ammonia + 2 H2O + 6 Ferricytochrome c <=> Nitrite + 6 Ferrocytochrome c + 6 H+ (R05712, EC 1.7.2.2). Catalysed by nitrite reductase (cytochrome c-552): nrfA (WFL_21570).

[Further reactions]
  Carbamoyl phosphate => Carbamate. ATP + Carbamate <=> ADP + Carbamoyl phosphate (R01395, EC 2.7.2.2). Catalysed by carbamate kinase: yahI (WFL_01950), ybcF (WFL_02935), yqeA (WFL_15270).
  Ammonia => L-Glutamine. ATP + L-Glutamate + Ammonia <=> ADP + Orthophosphate + L-Glutamine (R00253, EC 6.3.1.2). Catalysed by glutamine synthetase: glnA (WFL_20335).
  L-Glutamate <=> Ammonia. L-Glutamate + NADP+ + H2O <=> 2-Oxoglutarate + Ammonia + NADPH + H+ (R00248, EC 1.4.1.13, 1.4.1.4). Catalysed by glutamate dehydrogenase (NADP+): gdhA (WFL_09470); glutamate synthase (NADPH) large chain: gltB (WFL_17045); glutamate synthase (NADPH) small chain: gltD (WFL_17050).
  L-Glutamine => L-Glutamate. 2 L-Glutamate + NADP+ <=> L-Glutamine + 2-Oxoglutarate + NADPH + H+ (R00114, EC 1.4.1.13). Catalysed by glutamate synthase (NADPH) large chain: gltB; glutamate synthase (NADPH) small chain: gltD.
  CO2 => HCO3-. HCO3- + H+ <=> CO2 + H2O (R10092, EC 4.2.1.1). Catalysed by carbonic anhydrase: can (WFL_00605), cynT (WFL_02050).
  HCO3- + Cyanate => Carbamate. Cyanate + H+ + HCO3- <=> CO2 + Carbamate (R03546, EC 4.2.1.104). Catalysed by cyanate lyase: cynS (WFL_02055).
  Hydroxylamine => Ammonia. Ammonia + NAD+ + H2O <=> Hydroxylamine + NADH + H+ (R00143, EC 1.7.99.1). Catalysed by hydroxylamine reductase: hcp (WFL_04780).

[Other genes on the map]
  narK (WFL_06430): nitrite extrusion protein [K02575]
  narU (WFL_07815): nitrate/nitrite transport protein NarU [K02575]

The pathway described above: Nitrogen metabolism - Escherichia coli W
KEGG pathway ell00910
Class: Metabolism > Energy metabolism

[Modules complete in this genome]
  Dissimilatory nitrate reduction, nitrate => ammonia (M00530)
